One subsystem of Path2Models BMID000000141009, a genome-scale metabolic model of Thermovirga lienii (strain ATCC BAA-1197 / DSM 17291 / Cas60314): 33 reactions and 42 genes.
The model assigns no subsystems; reactions are grouped by the KEGG pathway of their KEGG reaction, so a group may be only a fragment of its pathway. Arrows are two-way because the pipeline did not curate directions.

1. ATP:L-aspartate 4-phosphotransferase, EC 2.7.2.4
   ATP + L-aspartate(1-) ⇌ 4-phosphonato-L-aspartic acid(2-) + ADP  (intracellular)
   Genes: Tlie_0591 or MetaCyc_GH7T_608_MONOMER

2. L-Aspartate-4-semialdehyde:NADP+ oxidoreductase (phosphorylating), EC 1.2.1.11
   H(+) + 4-phosphonato-L-aspartic acid(2-) + NADPH ⇌ L-aspartate 4-semialdehyde + NADP(+) + phosphate  (intracellular)
   Genes: Tlie_0592 or MetaCyc_GH7T_609_MONOMER

3. L-Homoserine:NAD+ oxidoreductase, EC 1.1.1.3
   H(+) + NADH(2-) + L-aspartate 4-semialdehyde ⇌ L-homoserine zwitterion + NAD(+)  (intracellular)
   Genes: Tlie_0421 or Tlie_1159 or Tlie_1552

4. L-homoserine:NADP+ oxidoreductase, EC 1.1.1.3
   H(+) + L-aspartate 4-semialdehyde + NADPH ⇌ L-homoserine zwitterion + NADP(+)  (intracellular)
   Genes: Tlie_0421 or Tlie_1159 or Tlie_1552 or MetaCyc_GH7T_424_MONOMER or MetaCyc_GH7T_1206_MONOMER or MetaCyc_GH7T_1611_MONOMER

5. Acetyl-CoA:L-homoserine O-acetyltransferase, EC 2.3.1.31
   CoA + O-acetyl-L-homoserine zwitterion ⇌ acetyl-CoA(4-) + L-homoserine zwitterion  (intracellular)
   Genes: Tlie_0168 or MetaCyc_GH7T_168_MONOMER

6. acetyl-CoA:L-serine O-acetyltransferase, EC 2.3.1.30
   CoA + O-acetyl-L-serine zwitterion ⇌ acetyl-CoA(4-) + L-serine  (intracellular)
   Genes: Tlie_0368 or MetaCyc_GH7T_368_MONOMER

7. L-Serine hydro-lyase, EC 4.3.1.17
   2-aminoacrylic acid + H2O ⇌ L-serine  (intracellular)
   Genes: Tlie_0059 or Tlie_0060 or Tlie_1580

8. L-serine hydro-lyase (adding homocysteine; L-cystathionine-forming), EC 4.2.1.22
   H2O + L-cystathionine dizwitterion ⇌ homocysteine zwitterion + L-serine  (intracellular)
   Genes: MetaCyc_GH7T_367_MONOMER

9. 5-Methyltetrahydrofolate:L-homocysteine S-methyltransferase, EC 2.1.1.13, 2.1.1.14
   L-methionine zwitterion + (6S)-5,6,7,8-tetrahydrofolate ⇌ homocysteine zwitterion + 5-methyltetrahydrofolate(2-)  (intracellular)
   Genes: Tlie_0291 or MetaCyc_GH7T_291_MONOMER

10. S-Adenosyl-L-homocysteine hydrolase, EC 3.3.1.1
   S-adenosyl-L-homocysteine + H2O ⇌ homocysteine zwitterion + adenosine  (intracellular)
   Genes: Tlie_0870 or MetaCyc_GH7T_898_MONOMER

11. O4-succinyl-L-homoserine:hydrogen sulfide S-(3-amino-3-carboxypropyl)transferase, EC 2.5.1.-, 2.5.1.48, 4.2.99.9
   O-succinyl-L-homoserinate(1-) + hydrogen sulfide ⇌ homocysteine zwitterion + succinate(2-)  (intracellular)
   Genes: Tlie_1507

12. O-acetyl-L-homoserine acetate-lyase (L-homocysteine forming), EC 2.5.1.49
   H(+) + thioredoxin + trioxidosulfanidosulfate(1-) + O-acetyl-L-homoserine zwitterion ⇌ homocysteine zwitterion + thioredoxin disulfide + acetate + HSO(3)(-)  (intracellular)
   Genes: Tlie_1507 or Tlie_0167

13. O3-acetyl-L-serine:hydrogen-sulfide 2-amino-2-carboxyethyltransferase, EC 2.5.1.47, 2.5.1.49, 2.5.1.65, 4.2.99.8
   acetate + L-cysteine zwitterion ⇌ O-acetyl-L-serine zwitterion + hydrogen sulfide  (intracellular)
   Genes: Tlie_0367 or Tlie_1671 or MetaCyc_GH7T_367_MONOMER

14. O3-Acetyl-L-serine acetate-lyase (adding hydrogen sulfide), EC 2.5.1.47, 2.5.1.48
   H(+) + S-sulfo-L-cysteine + acetate ⇌ trioxidosulfanidosulfate(1-) + O-acetyl-L-serine zwitterion  (intracellular)
   Genes: MetaCyc_GH7T_367_MONOMER

15. 3-Mercaptopyruvate:cyanide sulfurtransferase, EC 2.8.1.2
   pyruvate + trioxidosulfanidosulfate(1-) ⇌ 3-mercaptopyruvate + HSO(3)(-)  (intracellular)
   Genes: Tlie_0289 or Tlie_1555

16. L-cysteine:2-oxoglutarate aminotransferase, EC 2.6.1.1
   2-oxoglutarate + L-cysteine zwitterion ⇌ 3-mercaptopyruvate + glutamate(1-)  (intracellular)
   Genes: Tlie_1179

17. L-Cysteine:2-oxoglutarate aminotransferase, EC 2.6.1.1, 2.6.1.3
   2-oxoglutarate + L-cysteine zwitterion ⇌ 3-mercaptopyruvate + L-glutamate  (intracellular)
   Genes: Tlie_1179

18. L-cysteate:2-oxoglutarate aminotransferase, EC 2.6.1.1
   2-oxoglutarate + L-cysteate(1-) ⇌ 3-sulfonatopyruvate(2-) + L-glutamate  (intracellular)
   Genes: Tlie_1179

19. 3-sulfino-L-alanine:2-oxoglutarate aminotransferase, EC 2.6.1.-, 2.6.1.1
   2-oxoglutarate + 3-sulfino-L-alanine ⇌ 3-sulfinyl-pyruvate + L-glutamate  (intracellular)
   Genes: Tlie_1179

20. D-cysteine sulfide-lyase (deaminating; pyruvate-forming), EC 4.4.1.15
   H2O + D-cysteine zwitterion ⇌ H(+) + NH4(+) + pyruvate + hydrogen sulfide  (intracellular)
   Genes: Tlie_1698 or MetaCyc_GH7T_1757_MONOMER

21. O-acetyl-L-homoserine:hydrogen sulfide S-(3-amino-3-carboxypropyl)transferase, EC 2.5.1.49, 4.2.99.10, 4.2.99.8
   O-acetyl-L-homoserine zwitterion + hydrogen sulfide ⇌ homocysteine zwitterion + acetate  (intracellular)
   Genes: Tlie_0167 or Tlie_1507 or MetaCyc_GH7T_167_MONOMER

22. O-Acetyl-L-homoserine succinate-lyase (adding cysteine), EC 2.5.1.48, 2.5.1.49, 4.2.99.9
   H(+) + acetate + L-cystathionine dizwitterion ⇌ L-cysteine zwitterion + O-acetyl-L-homoserine zwitterion  (intracellular)
   Genes: Tlie_1507

23. O-Succinyl-L-homoserine succinate-lyase (adding cysteine), EC 2.5.1.48, 4.2.99.9
   H(+) + succinate(2-) + L-cystathionine dizwitterion ⇌ L-cysteine zwitterion + O-succinyl-L-homoserinate(1-)  (intracellular)
   Genes: Tlie_1507

24. L-cystathionine cysteine-lyase (deaminating; 2-oxobutanoate-forming), EC 4.4.1.1
   H2O + L-cystathionine dizwitterion ⇌ NH4(+) + 2-oxobutanoate + L-cysteine zwitterion  (intracellular)
   Genes: MetaCyc_GH7T_367_MONOMER

25. O-Succinyl-L-homoserine succinate-lyase (deaminating; 2-oxobutanoate-forming), EC 2.5.1.48, 4.2.99.9
   H(+) + H2O + O-succinyl-L-homoserinate(1-) ⇌ 2 H(+) + NH4(+) + 2-oxobutanoate + succinate(2-)  (intracellular)
   Genes: Tlie_1507

26. S-Adenosyl-L-methionine:L-homocysteine S-methyltransferase, EC 2.1.1.-, 2.1.1.10
   H(+) + S-adenosyl-L-homocysteine + L-methionine zwitterion ⇌ homocysteine zwitterion + S-adenosyl-L-methionine  (intracellular)
   Genes: Tlie_0291 or MetaCyc_GH7T_291_MONOMER

27. S-adenosyl-L-methionine carboxy-lyase [(5-deoxy-5-adenosyl)(3-aminopropyl)methylsulfonium-forming], EC 4.1.1.50
   H(+) + S-adenosyl-L-methionine ⇌ CO(2) + S-adenosylmethioninaminium  (intracellular)
   Genes: Tlie_1043 or Tlie_1384 or MetaCyc_GH7T_1078_MONOMER or MetaCyc_GH7T_1440_MONOMER

28. S-adenosylmethioninamine:putrescine 3-aminopropyltransferase, EC 2.5.1.16
   H(+) + spermidine(3+) + 5'-S-methyl-5'-thioadenosine ⇌ putrescine + S-adenosylmethioninaminium  (intracellular)
   Genes: Tlie_1045 or MetaCyc_GH7T_1080_MONOMER

29. S-adenosylmethioninamine:spermidine 3-aminopropyltransferase, EC 2.5.1.16, 2.5.1.22
   H(+) + 5'-S-methyl-5'-thioadenosine + spermine(4+) ⇌ spermidine(3+) + S-adenosylmethioninaminium  (intracellular)
   Genes: Tlie_1045

30. ATP:L-methionine S-adenosyltransferase, EC 2.5.1.6
   H2O + ATP + L-methionine zwitterion ⇌ diphosphate(3-) + S-adenosyl-L-methionine + phosphate  (intracellular)
   Genes: Tlie_0687 or MetaCyc_GH7T_705_MONOMER

31. Trimethylaminoacetate:L-homosysteine S-methyltransferase, EC 2.1.1.5
   homocysteine zwitterion + betaine ⇌ N,N-dimethylglycine zwitterion + L-methionine zwitterion  (intracellular)
   Genes: Tlie_0291

32. 5-Methyltetrahydropteroyltri-L-glutamate:L-homocysteine S-methyltransferase, EC 2.1.1.14
   homocysteine zwitterion + 5-methyltetrahydropteroyltri-L-glutamate(4-) ⇌ tetrahydropteroyltri-L-glutamate(4-) + L-methionine zwitterion  (intracellular)
   Genes: Tlie_0291

33. 5-Methylthio-5-deoxy-D-ribose-1-phosphate ketol-isomerase, EC 5.3.1.23
   S-methyl-5-thio-alpha-D-ribose 1-phosphate(2-) ⇌ S-methyl-5-thio-D-ribulose 1-phosphate(2-)  (intracellular)
   Genes: Tlie_0869 or MetaCyc_GH7T_897_MONOMER

Genes: Tlie_0591, MetaCyc_GH7T_608_MONOMER, Tlie_0592, MetaCyc_GH7T_609_MONOMER, Tlie_0421, Tlie_1159, Tlie_1552, MetaCyc_GH7T_424_MONOMER, MetaCyc_GH7T_1206_MONOMER, MetaCyc_GH7T_1611_MONOMER, Tlie_0869, MetaCyc_GH7T_897_MONOMER, Tlie_1045, MetaCyc_GH7T_1080_MONOMER, Tlie_1043, Tlie_1384, MetaCyc_GH7T_1078_MONOMER, MetaCyc_GH7T_1440_MONOMER, Tlie_0291, MetaCyc_GH7T_291_MONOMER, Tlie_0687, MetaCyc_GH7T_705_MONOMER, Tlie_0870, MetaCyc_GH7T_898_MONOMER, Tlie_1507, Tlie_0367, Tlie_1671, MetaCyc_GH7T_367_MONOMER, Tlie_0368, MetaCyc_GH7T_368_MONOMER, Tlie_0059, Tlie_0060, Tlie_1580, Tlie_1179, Tlie_1698, MetaCyc_GH7T_1757_MONOMER, Tlie_0289, Tlie_1555, Tlie_0168, MetaCyc_GH7T_168_MONOMER, Tlie_0167, MetaCyc_GH7T_167_MONOMER

Subsystem: Cysteine and methionine metabolism